One subsystem of Glutamicibacter_sp_S15_bc15_testmultiplegenomes (TheMEMOLab/SalmonMicrobialGenomeAtlas_SMGA), a genome-scale metabolic model of an organism or community that the file does not name: 4 reactions and 6 genes.

- Adenine + 5-Phospho-alpha-D-ribose 1-diphosphate -> AMP + Diphosphate in the cytosol. Adenine Phosphoribosyltransferase (EC 2.4.2.7, 2.4.2.8), encoded by Glutamicibacter_sp._S15_bc15__testmultiplegenomes.RAST.CDS.1808.
- Guanine + 5-Phospho-alpha-D-ribose 1-diphosphate -> GMP + Diphosphate in the cytosol. Guanine Phosphoribosyltransferase (EC 2.4.2.22, 2.4.2.7, 2.4.2.8), encoded by Glutamicibacter_sp._S15_bc15__testmultiplegenomes.RAST.CDS.590 or Glutamicibacter_sp._S15_bc15__testmultiplegenomes.RAST.CDS.1785.
- Hypoxanthine + 5-Phospho-alpha-D-ribose 1-diphosphate -> IMP + Diphosphate in the cytosol. Hypoxanthine Phosphoribosyltransferase (Hypoxanthine) (EC 2.4.2.8), encoded by Glutamicibacter_sp._S15_bc15__testmultiplegenomes.RAST.CDS.590.
- 5-Phospho-alpha-D-ribose 1-diphosphate + uracil -> Diphosphate + UMP in the cytosol. uracil phosphoribosyltransferase (EC 2.4.2.9), encoded by (Glutamicibacter_sp._S15_bc15__testmultiplegenomes.RAST.CDS.1008 or Glutamicibacter_sp._S15_bc15__testmultiplegenomes.RAST.CDS.1009) and Glutamicibacter_sp._S15_bc15__testmultiplegenomes.RAST.CDS.2482.

Genes: Glutamicibacter_sp._S15_bc15__testmultiplegenomes.RAST.CDS.1808, Glutamicibacter_sp._S15_bc15__testmultiplegenomes.RAST.CDS.590, Glutamicibacter_sp._S15_bc15__testmultiplegenomes.RAST.CDS.1785, Glutamicibacter_sp._S15_bc15__testmultiplegenomes.RAST.CDS.1008, Glutamicibacter_sp._S15_bc15__testmultiplegenomes.RAST.CDS.1009, Glutamicibacter_sp._S15_bc15__testmultiplegenomes.RAST.CDS.2482

Subsystem: Nucleotide salvage pathway